Cardiolipin Biosynthesis CL(22:5(7Z,10Z,13Z,16Z,19Z)/16:0/20:4(5Z,8Z,11Z,14Z)/20:5(5Z,8Z,11Z,14Z,17Z)) (SMP0234136)

Organism: Homo sapiens
Category: Metabolite Pathway / Metabolic

Description:
Cardiolipin (CL) is an important component of the inner mitochondrial membrane where it constitutes about 20% of the total lipid composition. It is essential for the optimal function of numerous enzymes that are involved in mitochondrial energy metabolism (Wikipedia). Cardiolipin biosynthesis occurs mainly in the mitochondria, but there also exists an alternative synthesis route for CDP-diacylglycerol that takes place in the endoplasmic reticulum. This second route may supplement this pathway. All membrane-localized enzymes are coloured dark green in the image. First, dihydroxyacetone phosphate (or glycerone phosphate) from glycolysis is used by the cytosolic enzyme glycerol-3-phosphate dehydrogenase [NAD(+)] to synthesize sn-glycerol 3-phosphate. Second, the mitochondrial outer membrane enzyme glycerol-3-phosphate acyltransferase esterifies an acyl-group to the sn-1 position of sn-glycerol 3-phosphate to form 1-acyl-sn-glycerol 3-phosphate (lysophosphatidic acid or LPA). Third, the enzyme 1-acyl-sn-glycerol-3-phosphate acyltransferase converts LPA into phosphatidic acid (PA or 1,2-diacyl-sn-glycerol 3-phosphate) by esterifying an acyl-group to the sn-2 position of the glycerol backbone. PA is then transferred to the inner mitochondrial membrane to continue cardiolipin synthesis. Fourth, magnesium-dependent phosphatidate cytidylyltransferase catalyzes the conversion of PA into CDP-diacylglycerol. Fifth, CDP-diacylglycerol--glycerol-3-phosphate 3-phosphatidyltransferase synthesizes phosphatidylglycerophosphate (PGP). Sixth, phosphatidylglycerophosphatase and protein-tyrosine phosphatase dephosphorylates PGP to form phosphatidylglycerol (PG). Last, cardiolipin synthase catalyzes the synthesis of cardiolipin by transferring a phosphatidyl group from a second CDP-diacylglycerol to PG. It requires a divalent metal cation cofactor.

Proteins:
Glycerol-3-phosphate dehydrogenase [NAD(+)], cytoplasmic (GPD1, P21695); 1-Acyl-sn-glycerol-3-phosphate acyltransferase epsilon (AGPAT5, Q9NUQ2); Phosphatidate cytidylyltransferase 2 (CDS2, O95674); CDP-diacylglycerol--glycerol-3-phosphate 3-phosphatidyltransferase, mitochondrial (PGS1, Q32NB8); Phosphatidylglycerophosphatase and protein-tyrosine phosphatase 1 (PTPMT1, Q8WUK0); Cardiolipin synthase (CRLS1, Q9UJA2); Glycerol-3-phosphate acyltransferase

Genes in the diagram:
GPAM

Metabolites:
CDP-DG(20:4(5Z,8Z,11Z,14Z)/20:5(5Z,8Z,11Z,14Z,17Z)); CDP-DG(22:5(7Z,10Z,13Z,16Z,19Z)/16:0); Clupanodonoyl-CoA; Coenzyme A; Cytidine monophosphate; Cytidine triphosphate; Dihydroxyacetone phosphate; Glycerol 3-phosphate; Hydrogen Ion; LysoPA(22:5(7Z,10Z,13Z,16Z,19Z)/0:0); NAD; NADH; PA(22:5(7Z,10Z,13Z,16Z,19Z)/16:0); PG(16:0/16:0); PGP(22:5(7Z,10Z,13Z,16Z,19Z)/16:0); Phosphate; Pyrophosphate; Water

Reactions among these elements:
1. Cytidine triphosphate + PA(22:5(7Z,10Z,13Z,16Z,19Z)/16:0) => Pyrophosphate + CDP-DG(22:5(7Z,10Z,13Z,16Z,19Z)/16:0); catalyst: Phosphatidate cytidylyltransferase 2 (CDS2)
2. Dihydroxyacetone phosphate + NADH => Glycerol 3-phosphate + NAD; catalyst: Glycerol-3-phosphate dehydrogenase [NAD(+)], cytoplasmic (GPD1)
3. CDP-DG(22:5(7Z,10Z,13Z,16Z,19Z)/16:0) + Glycerol 3-phosphate => PGP(22:5(7Z,10Z,13Z,16Z,19Z)/16:0) + Cytidine monophosphate; catalyst: CDP-diacylglycerol--glycerol-3-phosphate 3-phosphatidyltransferase, mitochondrial (PGS1)
4. Clupanodonoyl-CoA + Glycerol 3-phosphate => Coenzyme A + LysoPA(22:5(7Z,10Z,13Z,16Z,19Z)/0:0); catalyst: Glycerol-3-phosphate acyltransferase (GPAM)

References:
PMID 16678169, PMID 21173190, PMID 22409430, PMID 16460752, PMID 24549054, PMID 7772607, PMID 14702039, PMID 17974005